HMR2 (ImNotaGit/MTA): Porphyrin metabolism
Organism: Homo sapiens
22 reactions and 22 genes.

1. HMR_4657, EC 2.3.1.37
   2-amino-3-oxoadipate -> 5-aminolevulinate + CO2  (mitochondria)
   Genes: ALAS1 or ALAS2 or CPNE7

2. HMR_4744, EC 4.2.1.24
   2 5-aminolevulinate -> 2 H2O + porphobilinogen  (cytosol)
   Genes: ALAD

3. HMR_4746, EC 2.5.1.61
   H2O + 4 porphobilinogen -> hydroxymethylbilane + 4 NH3  (cytosol)
   Genes: HMBS

4. HMR_4748, EC 4.2.1.75
   hydroxymethylbilane -> H2O + uroporphyrinogen III  (cytosol)
   Genes: UROS

5. HMR_4750, EC 4.1.1.37
   uroporphyrinogen III -> 4 CO2 + coproporphyrinogen III  (cytosol)
   Genes: UROD

6. HMR_4752, EC 1.3.3.3
   coproporphyrinogen III + O2 -> 2 CO2 + 2 H2O + protoporphyrinogen IX  (cytosol)
   Genes: CPOX

7. HMR_4757, EC 1.3.3.4
   3 O2 + protoporphyrinogen IX -> 3 H2O2 + protoporphyrin  (cytosol)
   Genes: PPOX

8. HMR_4770
   coproporphyrin III + 6 H+ <-> coproporphyrinogen III  (cytosol)

9. HMR_4768
   6 H+ + uroporphyrin III <-> uroporphyrinogen III  (cytosol)

10. HMR_4769
   6 H+ + uroporphyrin I <-> uroporphyrinogen III  (cytosol)

11. HMR 4771 (HMR_4771)
   H2O + uroporphyrinogen I <-> hydroxymethylbilane  (cytosol)

12. HMR_4755, EC 1.3.3.4
   3 O2 + protoporphyrinogen IX -> 3 H2O2 + protoporphyrin  (mitochondria)
   Genes: PPOX

13. HMR_4758, EC 4.99.1.1
   Fe2+ [mitochondria] + protoporphyrin [mitochondria] -> 2 H+ [cytosol] + heme [mitochondria]
   Genes: FECH

14. HMR_4762, EC 4.4.1.17
   apocytochrome-C + heme -> cytochrome-C  (mitochondria)
   Genes: HCCS

15. Uroporphyrinogen Decarboxylase (HMR_4772), EC 4.1.1.37
   uroporphyrinogen I -> 4 CO2 + coproporphyrinogen I  (cytosol)
   Genes: UROD

16. HMR_4773
   coproporphyrin I + 6 H+ <-> coproporphyrinogen I  (cytosol)

17. HMR_3991, EC 1.16.3.1
   4 Fe2+ + 4 H+ + O2 -> 4 Fe3+ + 2 H2O  (extracellular)
   Genes: CP or HPS3 or FXN or FTH1 or FTMT or ENSG00000230204

18. HMR_6395, EC 1.-.-.-
   ascorbate + 2 Fe3+ -> dehydroascorbic acid + 2 Fe2+ + 2 H+  (extracellular)
   Genes: CYBRD1

19. HMR_4763, EC 1.14.99.3
   FADH2 + hemoglobin + 3 O2 -> biliverdin + CO + FAD + Fe3+ + globin + 3 H2O  (cytosol)
   Genes: HMOX1 or HMOX2

20. HMR_4764, EC 1.3.1.24
   biliverdin + H+ + NADH -> bilirubin + NAD+  (cytosol)
   Genes: BLVRB or BLVRA

21. HMR_8634, EC 1.5.1.30, 1.3.1.24
   biliverdin + H+ + NADPH -> bilirubin + NADP+  (cytosol)
   Genes: BLVRB or BLVRA

22. HMR_9717
   globin + heme -> hemoglobin  (cytosol)